One subsystem of KBase model GCF_000940805.1, a genome-scale metabolic model of Gynuella sunshinyii YC6258: 50 reactions and 71 genes.
The model file names no subsystems; reactions are grouped by the subsystem or pathway that their identifiers have in BiGG, VMH, KEGG or MetaCyc, so a group may be only a fragment of its pathway.

- H+ [extracellular space] + Fumarate [extracellular space] ⇌ H+ [cytosol] + Fumarate [cytosol]. Transport of dicarboxylates, extracellular (EC 2.A.56.-.-), encoded by YC6258_RS12380 and YC6258_RS26775 and YC6258_RS17970 and YC6258_RS23065 and YC6258_RS11330 and YC6258_RS07360 and YC6258_RS04020 and YC6258_RS17835.
- Succinate [extracellular space] + H+ [extracellular space] ⇌ Succinate [cytosol] + H+ [cytosol]. Transport of succinate, extracellular (EC 2.A.56.-.-), encoded by YC6258_RS12380 and YC6258_RS26775 and YC6258_RS17970 and YC6258_RS23065 and YC6258_RS11330 and YC6258_RS07360 and YC6258_RS04020 and YC6258_RS17835.
- H2O [cytosol] + ATP [cytosol] + Pb [cytosol] → ADP [cytosol] + Phosphate [cytosol] + H+ [cytosol] + Pb [extracellular space]. Lead (Pb+2) ABC transporter, encoded by YC6258_RS23535 and YC6258_RS01185.
- H2O [cytosol] + ATP [cytosol] + L-alanylglycine [extracellular space] → ADP [cytosol] + Phosphate [cytosol] + H+ [cytosol] + L-alanylglycine [cytosol]. oligopeptide-transporting ATPase (EC 3.6.3.23, 3.A.1.5.-), encoded by (YC6258_RS19990 and YC6258_RS26725 and YC6258_RS00595 and YC6258_RS06820) or (YC6258_RS00590 and YC6258_RS26740 and YC6258_RS06810 and YC6258_RS20145) or (YC6258_RS20140 and YC6258_RS06815 and YC6258_RS19995) or (YC6258_RS00580 and YC6258_RS19985 and YC6258_RS06435) or (YC6258_RS26750 and YC6258_RS06800 and YC6258_RS10090).
- H2O [cytosol] + ATP [cytosol] + ala-L-Thr-L [extracellular space] → ADP [cytosol] + Phosphate [cytosol] + H+ [cytosol] + ala-L-Thr-L [cytosol]. Dipeptide transport via ABC system (ala-thr) (EC 3.A.1.5.-), encoded by (YC6258_RS19990 and YC6258_RS26725 and YC6258_RS00595 and YC6258_RS06820) or (YC6258_RS00590 and YC6258_RS26740 and YC6258_RS06810 and YC6258_RS20145) or (YC6258_RS20140 and YC6258_RS06815 and YC6258_RS19995) or (YC6258_RS00580 and YC6258_RS19985 and YC6258_RS06435) or (YC6258_RS26750 and YC6258_RS06800 and YC6258_RS10090).
- H2O [cytosol] + ATP [cytosol] + ala-L-glu-L [extracellular space] → ADP [cytosol] + Phosphate [cytosol] + H+ [cytosol] + ala-L-glu-L [cytosol]. Dipeptide transport via ABC system (ala-glu) (EC 3.A.1.5.-), encoded by (YC6258_RS19990 and YC6258_RS26725 and YC6258_RS00595 and YC6258_RS06820) or (YC6258_RS00590 and YC6258_RS26740 and YC6258_RS06810 and YC6258_RS20145) or (YC6258_RS20140 and YC6258_RS06815 and YC6258_RS19995) or (YC6258_RS06435 and YC6258_RS19985 and YC6258_RS00580) or (YC6258_RS26750 and YC6258_RS06800 and YC6258_RS10090).
- Phosphoenolpyruvate [cytosol] + Salicin [extracellular space] ⇌ Pyruvate [cytosol] + Salicin-6P [cytosol]. salicin transport via PEP:Pyr PTS, encoded by YC6258_RS13810 and YC6258_RS13720 and YC6258_RS03380 and YC6258_RS25185.
- H2O [cytosol] + ATP [cytosol] + Cys-Gly [extracellular space] → ADP [cytosol] + Phosphate [cytosol] + H+ [cytosol] + Cys-Gly [cytosol]. oligopeptide-transporting ATPase (EC 3.6.3.23, 3.A.1.5.-), encoded by (YC6258_RS19990 and YC6258_RS06820 and YC6258_RS00595 and YC6258_RS26725) or (YC6258_RS00590 and YC6258_RS26740 and YC6258_RS06810 and YC6258_RS20145) or (YC6258_RS20140 and YC6258_RS06815 and YC6258_RS19995) or (YC6258_RS00580 and YC6258_RS19985 and YC6258_RS06435) or (YC6258_RS26750 and YC6258_RS06800 and YC6258_RS10090).
- NH3 [extracellular space] ⇌ NH3 [cytosol]. Ammonia transport via diffusion, encoded by YC6258_RS00685 and YC6258_RS26345.
- H2O [cytosol] + ATP [cytosol] + Gly-Met [extracellular space] → ADP [cytosol] + Phosphate [cytosol] + H+ [cytosol] + Gly-Met [cytosol]. oligopeptide-transporting ATPase (EC 3.6.3.23, 3.A.1.5.-), encoded by (YC6258_RS19990 and YC6258_RS06820 and YC6258_RS00595 and YC6258_RS26725) or (YC6258_RS00590 and YC6258_RS26740 and YC6258_RS06810 and YC6258_RS20145) or (YC6258_RS20140 and YC6258_RS06815 and YC6258_RS19995) or (YC6258_RS00580 and YC6258_RS19985 and YC6258_RS06435) or (YC6258_RS26750 and YC6258_RS06800 and YC6258_RS10090).
- 0.5 O2 [cytosol] + 2.5 H+ [cytosol] + Ubiquinol-8 [cytosol] → H2O [cytosol] + 2.5 H+ [extracellular space] + Ubiquinone-8 [cytosol]. cytochrome oxidase bo3 (ubiquinol-8: 2.5 protons), encoded by (YC6258_RS26445 and YC6258_RS06085 and YC6258_RS26450 and YC6258_RS06090) or YC6258_RS14900 or (YC6258_RS07650 and YC6258_RS08490 and YC6258_RS08495) or (YC6258_RS26465 and YC6258_RS26460).
- H2O [cytosol] + ATP [cytosol] + ala-L-asp-L [extracellular space] → ADP [cytosol] + Phosphate [cytosol] + H+ [cytosol] + ala-L-asp-L [cytosol]. oligopeptide-transporting ATPase (EC 3.6.3.23, 3.A.1.5.-), encoded by (YC6258_RS19990 and YC6258_RS26725 and YC6258_RS00595 and YC6258_RS06820) or (YC6258_RS00590 and YC6258_RS26740 and YC6258_RS06810 and YC6258_RS20145) or (YC6258_RS20140 and YC6258_RS06815 and YC6258_RS19995) or (YC6258_RS06435 and YC6258_RS00580 and YC6258_RS19985) or (YC6258_RS26750 and YC6258_RS06800 and YC6258_RS10090).
- H2O [cytosol] + ATP [cytosol] + Gly-Phe [extracellular space] → ADP [cytosol] + Phosphate [cytosol] + H+ [cytosol] + Gly-Phe [cytosol]. Gly-Phe ABC transporters (EC 3.A.1.5.-), encoded by (YC6258_RS19990 and YC6258_RS26725 and YC6258_RS00595 and YC6258_RS06820) or (YC6258_RS00590 and YC6258_RS26740 and YC6258_RS06810 and YC6258_RS20145) or (YC6258_RS20140 and YC6258_RS06815 and YC6258_RS19995) or (YC6258_RS00580 and YC6258_RS19985 and YC6258_RS06435) or (YC6258_RS26750 and YC6258_RS06800 and YC6258_RS10090).
- L-Alanine [extracellular space] + H+ [extracellular space] ⇌ L-Alanine [cytosol] + H+ [cytosol]. L-alanine transport in via proton symport, encoded by YC6258_RS18920.
- H2O [cytosol] + ATP [cytosol] + Gly-Cys [extracellular space] → ADP [cytosol] + Phosphate [cytosol] + H+ [cytosol] + Gly-Cys [cytosol]. Gly-Cys ABC transporters (EC 3.A.1.5.-), encoded by (YC6258_RS19990 and YC6258_RS26725 and YC6258_RS00595 and YC6258_RS06820) or (YC6258_RS00590 and YC6258_RS26740 and YC6258_RS06810 and YC6258_RS20145) or (YC6258_RS20140 and YC6258_RS06815 and YC6258_RS19995) or (YC6258_RS00580 and YC6258_RS19985 and YC6258_RS06435) or (YC6258_RS26750 and YC6258_RS06800 and YC6258_RS10090).
- H2O [cytosol] + ATP [cytosol] + Gly-Gln [extracellular space] → ADP [cytosol] + Phosphate [cytosol] + H+ [cytosol] + Gly-Gln [cytosol]. oligopeptide-transporting ATPase (EC 3.6.3.23, 3.A.1.5.-), encoded by (YC6258_RS19990 and YC6258_RS06820 and YC6258_RS00595 and YC6258_RS26725) or (YC6258_RS00590 and YC6258_RS26740 and YC6258_RS06810 and YC6258_RS20145) or (YC6258_RS20140 and YC6258_RS06815 and YC6258_RS19995) or (YC6258_RS06435 and YC6258_RS00580 and YC6258_RS19985) or (YC6258_RS26750 and YC6258_RS06800 and YC6258_RS10090).
- H2O [cytosol] + ATP [cytosol] + 2 Citrate [extracellular space] + fe3 [extracellular space] → ADP [cytosol] + Phosphate [cytosol] + H+ [cytosol] + 2 Citrate [cytosol] + fe3 [cytosol]. iron (III) dicitrate transport via ABC system, encoded by (YC6258_RS24825 and YC6258_RS24830) or (YC6258_RS24815 and YC6258_RS22265) or (YC6258_RS24810 and YC6258_RS15775 and YC6258_RS22260).
- H2O [cytosol] + ATP [cytosol] + Vitamin B12r [extracellular space] → ADP [cytosol] + Phosphate [cytosol] + H+ [cytosol] + Vitamin B12r [cytosol]. ATP phosphohydrolase (vitamin B12-importing) (EC 3.6.3.33), encoded by YC6258_RS06780 and YC6258_RS10060.
- H+ [extracellular space] + D-Alanine [extracellular space] ⇌ H+ [cytosol] + D-Alanine [cytosol]. D-alanine transport via proton symport (EC 2.A.3.1.-), encoded by YC6258_RS18920.
- H2O [cytosol] + ATP [cytosol] + Thyminose [extracellular space] → ADP [cytosol] + Phosphate [cytosol] + H+ [cytosol] + Thyminose [cytosol]. monosaccharide-transporting ATPase (EC 3.6.3.17), encoded by YC6258_RS13515 and YC6258_RS22290 and YC6258_RS13525 and YC6258_RS13510 and YC6258_RS13520.
- Zn2+ [cytosol] + H+ [extracellular space] + K+ [extracellular space] ⇌ Zn2+ [extracellular space] + H+ [cytosol] + K+ [cytosol]. ZN2t4, encoded by YC6258_RS01870.
- H2O [cytosol] + ATP [cytosol] + Gly-Tyr [extracellular space] → ADP [cytosol] + Phosphate [cytosol] + H+ [cytosol] + Gly-Tyr [cytosol]. Gly-Try ABC transporters (EC 3.A.1.5.-), encoded by (YC6258_RS19990 and YC6258_RS06820 and YC6258_RS00595 and YC6258_RS26725) or (YC6258_RS00590 and YC6258_RS26740 and YC6258_RS06810 and YC6258_RS20145) or (YC6258_RS20140 and YC6258_RS06815 and YC6258_RS19995) or (YC6258_RS06435 and YC6258_RS19985 and YC6258_RS00580) or (YC6258_RS26750 and YC6258_RS06800 and YC6258_RS10090).
- H+ [cytosol] + Na+ [extracellular space] ⇌ H+ [extracellular space] + Na+ [cytosol]. Proton sodium antiport, encoded by YC6258_RS02050 or YC6258_RS05425.
- Co2+ [cytosol] ⇌ Co2+ [extracellular space]. cobalt transport in/out via permease (no H+), encoded by YC6258_RS25655.
- H2O [cytosol] + ATP [cytosol] + Ala-Leu [extracellular space] → ADP [cytosol] + Phosphate [cytosol] + H+ [cytosol] + Ala-Leu [cytosol]. oligopeptide-transporting ATPase (EC 3.6.3.23, 3.A.1.5.-), encoded by (YC6258_RS19990 and YC6258_RS26725 and YC6258_RS00595 and YC6258_RS06820) or (YC6258_RS00590 and YC6258_RS26740 and YC6258_RS06810 and YC6258_RS20145) or (YC6258_RS20140 and YC6258_RS06815 and YC6258_RS19995) or (YC6258_RS06435 and YC6258_RS19985 and YC6258_RS00580) or (YC6258_RS26750 and YC6258_RS06800 and YC6258_RS10090).
- H+ [extracellular space] + K+ [extracellular space] + Cd2+ [cytosol] ⇌ H+ [cytosol] + K+ [cytosol] + Cd2+ [extracellular space]. cadminum transport out via antiport, encoded by YC6258_RS01870.
- H2O [cytosol] + ATP [cytosol] + gly-asp-L [extracellular space] → ADP [cytosol] + Phosphate [cytosol] + H+ [cytosol] + gly-asp-L [cytosol]. oligopeptide-transporting ATPase (EC 3.6.3.23), encoded by (YC6258_RS19990 and YC6258_RS26725 and YC6258_RS00595 and YC6258_RS06820) or (YC6258_RS00590 and YC6258_RS26740 and YC6258_RS06810 and YC6258_RS20145) or (YC6258_RS20140 and YC6258_RS06815 and YC6258_RS19995) or (YC6258_RS00580 and YC6258_RS19985 and YC6258_RS06435) or (YC6258_RS26750 and YC6258_RS06800 and YC6258_RS10090).
- H2O [cytosol] + ATP [cytosol] + Fe(III)dicitrate [extracellular space] → ADP [cytosol] + Phosphate [cytosol] + H+ [cytosol] + Fe(III)dicitrate [cytosol]. Fe(III)dicitrate-ABC transport (EC 3.6.3.34, 7.2.2.r), encoded by YC6258_RS24825 and YC6258_RS22265 and YC6258_RS24815 and YC6258_RS24830.
- H+ [extracellular space] + Nitrate [extracellular space] ⇌ H+ [cytosol] + Nitrate [cytosol]. nitrate transport in via proton symport, encoded by YC6258_RS18890.
- H2O [cytosol] + ATP [cytosol] + gly-pro-L [extracellular space] → ADP [cytosol] + Phosphate [cytosol] + H+ [cytosol] + gly-pro-L [cytosol]. Dipeptide transport via ABC system (gly-pro-L) (EC 3.A.1.5.-), encoded by (YC6258_RS19990 and YC6258_RS06820 and YC6258_RS00595 and YC6258_RS26725) or (YC6258_RS00590 and YC6258_RS26740 and YC6258_RS06810 and YC6258_RS20145) or (YC6258_RS20140 and YC6258_RS06815 and YC6258_RS19995) or (YC6258_RS06435 and YC6258_RS00580 and YC6258_RS19985) or (YC6258_RS26750 and YC6258_RS06800 and YC6258_RS10090).
- Sulfate [extracellular space] + H+ [extracellular space] ⇌ Sulfate [cytosol] + H+ [cytosol]. sulfate transport in via proton symport (EC 2.A.53.-.-), encoded by YC6258_RS19655 and YC6258_RS07865.
- 0.5 O2 [cytosol] + 6 H+ [cytosol] + 2 Cytochrome c2+ [cytosol] ⇌ H2O [cytosol] + 4 H+ [extracellular space] + 2 Cytochrome c3+ [cytosol]. cytochrome-c oxidase (H+/e- = 2) (EC 1.9.3.1), encoded by YC6258_RS03155 and YC6258_RS03165 and YC6258_RS03150.
- H2O [cytosol] + ATP [cytosol] + D-Ribose [cytosol] → ADP [cytosol] + Phosphate [cytosol] + H+ [cytosol] + D-Ribose [extracellular space]. D-ribose transport out via ABC system (EC 3.A.1.2.-), encoded by YC6258_RS13515 and YC6258_RS22290 and YC6258_RS13510 and YC6258_RS13525 and YC6258_RS13520.
- H2O [cytosol] + ATP [cytosol] + Gly-Leu [extracellular space] → ADP [cytosol] + Phosphate [cytosol] + H+ [cytosol] + Gly-Leu [cytosol]. Gly-Leu ABC transporters (EC 3.A.1.5.-), encoded by (YC6258_RS19990 and YC6258_RS06820 and YC6258_RS00595 and YC6258_RS26725) or (YC6258_RS00590 and YC6258_RS26740 and YC6258_RS06810 and YC6258_RS20145) or (YC6258_RS20140 and YC6258_RS06815 and YC6258_RS19995) or (YC6258_RS00580 and YC6258_RS19985 and YC6258_RS06435) or (YC6258_RS26750 and YC6258_RS06800 and YC6258_RS10090).
- H2O [cytosol] + ATP [cytosol] + BIOT [extracellular space] → ADP [cytosol] + Phosphate [cytosol] + H+ [cytosol] + BIOT [cytosol]. Biotin ABC transporter, encoded by YC6258_RS01245.
- O2 [extracellular space] ⇌ O2 [cytosol]. O2 transport via diffusion, no gene assigned.
- H2O [cytosol] + ATP [cytosol] + Vitamin B12 [extracellular space] → ADP [cytosol] + Phosphate [cytosol] + H+ [cytosol] + Vitamin B12 [cytosol]. Vitamin ABC transport, encoded by YC6258_RS06780 and YC6258_RS10060.
- H+ [extracellular space] + Choline [extracellular space] ⇌ H+ [cytosol] + Choline [cytosol]. choline transport via proton symport, encoded by YC6258_RS18085.
- H2O [cytosol] + ATP [cytosol] + gly-glu-L [extracellular space] → ADP [cytosol] + Phosphate [cytosol] + H+ [cytosol] + gly-glu-L [cytosol]. Dipeptide transport via ABC system (gly-glu), encoded by (YC6258_RS19990 and YC6258_RS06820 and YC6258_RS00595 and YC6258_RS26725) or (YC6258_RS00590 and YC6258_RS26740 and YC6258_RS06810 and YC6258_RS20145) or (YC6258_RS20140 and YC6258_RS06815 and YC6258_RS19995) or (YC6258_RS06435 and YC6258_RS00580 and YC6258_RS19985) or (YC6258_RS26750 and YC6258_RS06800 and YC6258_RS10090).
- H2O [cytosol] + ATP [cytosol] + Ala-Gln [extracellular space] → ADP [cytosol] + Phosphate [cytosol] + H+ [cytosol] + Ala-Gln [cytosol]. oligopeptide-transporting ATPase (EC 3.6.3.23, 3.A.1.5.-), encoded by (YC6258_RS19990 and YC6258_RS26725 and YC6258_RS00595 and YC6258_RS06820) or (YC6258_RS00590 and YC6258_RS26740 and YC6258_RS06810 and YC6258_RS20145) or (YC6258_RS20140 and YC6258_RS06815 and YC6258_RS19995) or (YC6258_RS06435 and YC6258_RS19985 and YC6258_RS00580) or (YC6258_RS26750 and YC6258_RS06800 and YC6258_RS10090).
- H2O [cytosol] + ATP [cytosol] + met-L-ala-L [extracellular space] → ADP [cytosol] + Phosphate [cytosol] + H+ [cytosol] + met-L-ala-L [cytosol]. Dipeptide transport via ABC system (met-ala) (EC 3.A.1.5.-), encoded by (YC6258_RS19990 and YC6258_RS06820 and YC6258_RS00595 and YC6258_RS26725) or (YC6258_RS00590 and YC6258_RS26740 and YC6258_RS06810 and YC6258_RS20145) or (YC6258_RS20140 and YC6258_RS06815 and YC6258_RS19995) or (YC6258_RS00580 and YC6258_RS19985 and YC6258_RS06435) or (YC6258_RS26750 and YC6258_RS06800 and YC6258_RS10090).
- H2O [cytosol] + ATP [cytosol] + gly-asn-L [extracellular space] → ADP [cytosol] + Phosphate [cytosol] + H+ [cytosol] + gly-asn-L [cytosol]. Dipeptide transport via ABC system (gly-asn) (EC 3.A.1.5.-), encoded by (YC6258_RS19990 and YC6258_RS06820 and YC6258_RS00595 and YC6258_RS26725) or (YC6258_RS00590 and YC6258_RS26740 and YC6258_RS06810 and YC6258_RS20145) or (YC6258_RS20140 and YC6258_RS06815 and YC6258_RS19995) or (YC6258_RS06435 and YC6258_RS19985 and YC6258_RS00580) or (YC6258_RS26750 and YC6258_RS06800 and YC6258_RS10090).
- H2O [cytosol] + ATP [cytosol] + Ala-His [extracellular space] → ADP [cytosol] + Phosphate [cytosol] + H+ [cytosol] + Ala-His [cytosol]. oligopeptide-transporting ATPase (EC 3.6.3.23, 3.A.1.5.-), encoded by (YC6258_RS19990 and YC6258_RS26725 and YC6258_RS00595 and YC6258_RS06820) or (YC6258_RS00590 and YC6258_RS26740 and YC6258_RS06810 and YC6258_RS20145) or (YC6258_RS20140 and YC6258_RS06815 and YC6258_RS19995) or (YC6258_RS00580 and YC6258_RS19985 and YC6258_RS06435) or (YC6258_RS26750 and YC6258_RS06800 and YC6258_RS10090).
- CO2 [extracellular space] ⇌ CO2 [cytosol]. CO2 transporter via diffusion, no gene assigned.
- 4-Hydroxy-benzylalcohol [cytosol] → 4-Hydroxy-benzylalcohol [extracellular space]. transport of 4-hydroxybenzyl alcohol [extraorganism-cytosol](passive), no gene assigned.
- Cl- [extracellular space] → Cl- [cytosol]. chlorideion transport out via diffusion, no gene assigned.
- H2O [cytosol] + ATP [cytosol] + Cu2+ [extracellular space] → ADP [cytosol] + Phosphate [cytosol] + Cu2+ [cytosol] + H+ [cytosol]. Copper transport via ABC system, encoded by YC6258_RS23535 and YC6258_RS11415 and YC6258_RS01185.
- H2O [cytosol] + ATP [cytosol] + Cu2+ [cytosol] → ADP [cytosol] + Phosphate [cytosol] + Cu2+ [extracellular space] + H+ [cytosol]. Copper-transporting ATPase (EC 3.6.3.-, 3.6.3.4, 3.A.3.-.-), encoded by YC6258_RS23535 and YC6258_RS11415 and YC6258_RS01185.
- H2O [cytosol] + ATP [cytosol] + Mg [extracellular space] → ADP [cytosol] + Phosphate [cytosol] + H+ [cytosol] + Mg [cytosol]. Mg2+-importing ATPase (EC 3.6.3.2, 7.2.2.m), no gene assigned.
- Mg [cytosol] ⇌ Mg [extracellular space]. magnesium transport in/out via permease (no H+) (EC 1.A.35.-.-), encoded by YC6258_RS25655.

Subsystem: Transport